One subsystem of AGORA2 Bacillus thuringiensis serovar pakistani str T13001, a genome-scale metabolic model of Bacillus thuringiensis serovar pakistani str T13001, version 2.01: 3 reactions and 5 genes.

- L-arabinitol + NADP+ ⇌ L-arabinose + H+ + NADPH in the cytosol. L-arabinitol:NADP oxidoreductase (EC 1.1.1.21), encoded by BTHUR0005_RS15765 or BTHUR0005_RS19170 or BTHUR0005_RS24340 or BTHUR0005_RS00930. MetaNetX MNXR757.
- L-Ribulose 5-phosphate ⇌ L-Xylulose 5-phosphate in the cytosol. L-ribulose-5-phosphate 3-epimerase (EC 5.1.3.22, 5.-.-.-), encoded by 527027.3.1002_38.peg. MetaNetX MNXR5347.
- H2O + 2 NAD+ + UDPglucose ⇌ 3 H+ + 2 NADH + UDP-D-glucuronate in the cytosol. UDPglucoseNAD+ oxidoreductase (EC 1.1.1.22), no gene assigned. MetaNetX MNXR70030.

Genes: BTHUR0005_RS15765, BTHUR0005_RS19170, BTHUR0005_RS24340, BTHUR0005_RS00930, 527027.3.1002_38.peg

Subsystem: Pentose and glucuronate interconversions